AGORA2 Streptococcus agalactiae SS1014: Galactose metabolism
Organism: Streptococcus agalactiae SS1014
8 reactions and 14 genes.

1. 2-dehydro-3-deoxy-6-phosphogalactonate aldolase, EC 4.1.2.21
   2-Dehydro-3-deoxy-D-galactonate 6-phosphate <-> Glyceraldehyde 3-phosphate + Pyruvate  (cytosol)
   Genes: GBS1014_RS04305 or WP_000358074.1

2. Tagatose-bisphosphate aldolase, EC 4.1.2.40
   D-Tagatose 1,6-biphosphate <-> Dihydroxyacetone phosphate + Glyceraldehyde 3-phosphate  (cytosol)
   Genes: GBS1014_RS01120

3. galactose-6-phosphate isomerase, EC 5.3.1.26
   6-Phospho-D-galactose <-> D-Tagatose 6-phosphate  (cytosol)
   Genes: GBS1014_RS01105 or GBS1014_RS01110

4. Galactokinase, EC 2.7.1.6
   ATP + D-Galactose -> ADP + D-galactopyranose 1-phosphate + H+  (cytosol)
   Genes: GBS1014_RS07220 or WP_000136464.1

5. Galactose-1-Phosphate Uridylyltransferase, EC 2.7.7.10, 2.7.7.64
   D-galactopyranose 1-phosphate + H+ + UTP <-> Diphosphate + UDP-D-galactose(2-)  (cytosol)
   Genes: WP_032461550.1 or GBS1014_RS07215 or GBS1014_RS01665

6. UDPglucose 4-Epimerase, EC 5.1.3.2
   UDPglucose <-> UDP-D-galactose(2-)  (cytosol)
   Genes: GBS1014_RS07210 or GBS1014_RS01145

7. UDPglucose-Hexose-1-Phosphate Uridylyltransferase, EC 2.7.7.12
   D-galactopyranose 1-phosphate + UDPglucose <-> D-Glucose 1-phosphate + UDP-D-galactose(2-)  (cytosol)

8. UTP-Glucose-1-Phosphate Uridylyltransferase, EC 2.7.7.9
   D-Glucose 1-phosphate + H+ + UTP <-> Diphosphate + UDPglucose  (cytosol)
   Genes: GBS1014_RS07325 or galU